Limonene and pinene degradation in Corynebacterium diphtheriae (strain HC03)
Subsystem of Path2Models BMID000000141358, a genome-scale metabolic model of Corynebacterium diphtheriae (strain HC03). It holds 2 reactions and 1 gene.
The model assigns no subsystems; reactions are grouped by the KEGG pathway of their KEGG reaction, so a group may be only a fragment of its pathway. Arrows are two-way because the pipeline did not curate directions.

reaction | equation | compartment | EC | gene rule | PMID
trans-2-Methyl-5-isopropylhexa-2,5-dienoyl-CoA hydro-lyase | 3-Hydroxy-2,6-dimethyl-5-methylene-heptanoyl-CoA <-> trans-2-Methyl-5-isopropylhexa-2,5-dienoyl-CoA + H2O | intracellular | 4.2.1.17 | CDHC03_0712 | -
cis-2-Methyl-5-isopropylhexa-2,5-dienoyl-CoA hydro-lyase | 3-Hydroxy-2,6-dimethyl-5-methylene-heptanoyl-CoA <-> cis-2-Methyl-5-isopropylhexa-2,5-dienoyl-CoA + H2O | intracellular | 4.2.1.17 | CDHC03_0712 | -